Lysine metabolism in Escherichia coli KTE196
Subsystem of AGORA2 Escherichia coli KTE196, a genome-scale metabolic model of Escherichia coli KTE196, version 2.01. It holds 22 reactions and 25 genes.

- N2-Acetyl-L-aminoadipyl-delta-phosphate + NADPH => N2-Acetyl-L-aminoadipate semialdehyde + NADP+ + phosphate in the cytosol. Lysine biosynthesis AAA pathway 2/AcetylCoA to Lysine, encoded by WP_000799956.1 or WP_001289165.1 or A153_RS01835.
- H2O + Lysopine + NADP+ <=> H+ + L-lysine + NADPH + Pyruvate in the cytosol. N2-(D-1-carboxylethyl)-L-lysine:NADP+ oxidoreductase (L-lysine-forming), encoded by WP_001295331.1 or A153_RS16960.
- Carbamoyl phosphate + L-lysine <=> H+ + Homocitrulline + phosphate in the cytosol. Formation of Homocitrulline, encoded by WP_001612698.1.
- L-lysine <=> (3S)-3,6-Diaminohexanoate in the cytosol. Lysine 2,3-aminomutase (EC 5.4.3.2), encoded by A153_RS20210.
- H+ + L-lysine => 1,5-Diaminopentane + CO2 in the cytosol. lysine decarboxylase (EC 4.1.1.18), encoded by (WP_001612212.1 or WP_001613791.1) or A153_RS20285 or A153_RS17880.
- 1,5-Diaminopentane + 2-Oxoglutarate => L-glutamate + H2O + H+ + Piperideine in the cytosol. Cadaverine aminotranferase, no gene assigned.
- 5-Aminopentanoate + 2-Oxoglutarate <=> L-glutamate + 5-Oxopentanoate in the cytosol. 5-aminopentanoate:2-oxoglutarate aminotransferase (EC 2.6.1.48), no gene assigned.
- 2-Oxoglutarate + N-Succinyl-LL-2,6-diaminoheptanedioate <=> L-glutamate + N-Succinyl-2-L-amino-6-oxoheptanedioate in the cytosol. succinyldiaminopimelate transaminase (EC 2.6.1.17), encoded by 1181742.3.4206_8.peg.
- H2O + NAD+ + 5-Oxopentanoate <=> Glutarate + 2 H+ + NADH in the cytosol. glutarate-semialdehyde:NAD+ oxidoreductase (EC 1.2.1.20), no gene assigned.
- ATP + CoA + Glutarate => ADP + glutaryl-CoA(5-) + phosphate in the cytosol. glutaryl-CoA synthetase (EC 6.2.1.6), no gene assigned.
- 2 H2O + NAD+ + Piperideine => 5-Aminopentanoate + H+ + NADH in the cytosol. Piperideine dehydrogenase (EC 1.5.1), no gene assigned.
- L-lysine <=> D-lysine in the cytosol. Lysine racemase, encoded by A153_RS21755 or A153_RS06970.
- D-lysine <=> 2,5-Diaminohexanoate in the cytosol. D-2,6-Diaminohexanoic acid 5,6-aminomutase, encoded by WP_000045305.1.
- L-Aspartate 4-semialdehyde + Pyruvate <=> 4-hydroxy-tetrahydrodipicolinate + H2O + H+ in the cytosol. 4-hydroxy-tetrahydrodipicolinate synthase, encoded by 1181742.3.3329.peg.
- 4-hydroxy-tetrahydrodipicolinate + H+ + NADH <=> H2O + NAD+ + 2,3,4,5-Tetrahydrodipicolinate in the cytosol. 4-hydroxy-tetrahydrodipicolinate reductase, encoded by 1181742.3.755.peg.
- H2O + Succinyl-CoA + 2,3,4,5-Tetrahydrodipicolinate => CoA + N-Succinyl-2-L-amino-6-oxoheptanedioate in the cytosol. tetrahydrodipicolinate succinylase (EC 2.3.1.117), encoded by 1181742.3.893.peg.
- H2O + N6-Acetyl-LL-2,6-diaminoheptanedioate <=> LL-2,6-Diaminoheptanedioate + Acetate in the cytosol. N-acetyl-L,L-diaminopimelate deacetylase (EC 3.5.1.47), encoded by 1181742.3.43_17.peg.
- LL-2,6-Diaminoheptanedioate <=> meso-2,6-Diaminoheptanedioate in the cytosol. diaminopimelate epimerase (EC 5.1.1.7), encoded by A153_RS21935 or WP_001160654.1.
- meso-2,6-Diaminoheptanedioate + H+ => CO2 + L-lysine in the cytosol. diaminopimelate decarboxylase (EC 4.1.1.20), encoded by 1181742.3.3027_21.peg or 1181742.3.57_22.peg.
- S-Adenosyl-L-methionine + Peptidyl-L-lysine => Protein N6-Methyl-L-Lysine + S-Adenosyl-L-homocysteine in the cytosol. HMR 6975 (EC 2.1.1.43), encoded by A153_RS07495.
- Protein N6-Methyl-L-Lysine + S-Adenosyl-L-methionine => Protein N6,N6-dimethyl-L-lysine + S-Adenosyl-L-homocysteine in the cytosol. S-Adenosyl-L-Methionine:Cytochrome-C-L-Lysine N6-Methyltransferase (EC 2.1.1.43), encoded by A153_RS07495.
- H2O + N-Succinyl-LL-2,6-diaminoheptanedioate => LL-2,6-Diaminoheptanedioate + Succinate in the cytosol. succinyl-diaminopimelate desuccinylase (EC 3.5.1.18), encoded by 1181742.3.3322.peg.

Genes: 1181742.3.755.peg, 1181742.3.3329.peg, WP_000799956.1, WP_001289165.1, A153_RS01835, WP_001295331.1, A153_RS16960, WP_000045305.1, 1181742.3.43_17.peg, 1181742.3.3027_21.peg, 1181742.3.57_22.peg, A153_RS21935, WP_001160654.1, WP_001612698.1, A153_RS07495, A153_RS20210, WP_001612212.1, WP_001613791.1, A153_RS20285, A153_RS17880, A153_RS21755, A153_RS06970, 1181742.3.3322.peg, 1181742.3.4206_8.peg, 1181742.3.893.peg